Reactions with no subsystem in an organism or community that the file does not name (part 4 of 6)
Subsystem of model_updatedBiggDatabase (BioSystemsUM/bit-analysis), a genome-scale metabolic model of an organism or community that the file does not name. It holds 859 reactions and 367 genes.

reaction | equation | compartment | EC | gene rule | PMID
MCMAT8__cytop: h c+hdeacp c+malacp c→co2 c+3oxocdacp c+acp c | h c H+ + hdeacp c Hexadecanoyl acyl carrier protein + malacp_c_Malonyl acyl carrier protein => co2 c CO2 CO2 + 3oxocdacp c 3 Oxooctadecanoyl acp + acp c Acyl carrier Protein | cytosol | - | WP_011098136 | -
KAS5__cytop: 16.0h c+6.0malcoa c+11.0nadph c+ibcoa c→6.0co2 c+7.0coa c+5.0h2o c+11.0nadp c+fa5 c | 16 h c H+ + 11 nadph c Nicotinamide adenine dinucleotide phosphate - reduced + ibcoa c Isobutyryl-CoA + 6 malcoa c Malonyl CoA C24H33N7O19P3S => 6 co2 c CO2 CO2 + 11 nadp c Nicotinamide adenine dinucleotide phosphate + 5 h2o c H2O H2O + fa5 c Fatty acid (Iso-C16:1) + 7 coa c Coenzyme A | cytosol | 2.3.1.41 | WP_014607396 and WP_004572837 and WP_012382419 and WP_004083473 and WP_004089628 and WP_004089106 and WP_004085289 and WP_011097914 and WP_011098136 and WP_004089335 | -
ADPTA__cytop: akg c+h c+al26da c⇌glu L c+acamoxm c | akg c 2-Oxoglutarate + h c H+ + al26da c N6 Acetyl LL 2 6 diaminoheptanedioate <=> glu L c L-Glutamate + acamoxm c N Acetyl L 2 amino 6 oxopimelate C9H11NO6 | cytosol | - | - | -
APTA1i__cytop: glu L c+acamoxm c→akg c+26dapime c | glu L c L-Glutamate + acamoxm c N Acetyl L 2 amino 6 oxopimelate C9H11NO6 => akg c 2-Oxoglutarate + 26dapime c N6 Acetyl LL 2 6 diaminopimelate C9H15N2O5 | cytosol | - | WP_004088476 or WP_004090963 | -
PHETA1__cytop: akg c+phe L c⇌glu L c+phpyr c | akg c 2-Oxoglutarate + phe L c L-Phenylalanine <=> phpyr c Phenylpyruvate + glu L c L-Glutamate | cytosol | 2.6.1.57, 2.6.1.5, 2.6.1.1, 2.6.1.9 | WP_011097801 or WP_004085070 or WP_004088476 or WP_004083408 or WP_004090963 or WP_004088317 | -
ASPTA__cytop: akg c+asp L c⇌glu L c+oaa c | akg c 2-Oxoglutarate + asp L c L-Aspartate <=> glu L c L-Glutamate + oaa c Oxaloacetate | cytosol | 2.6.1.1 | WP_004088476 or WP_004085070 or WP_004090963 | -
GLUTRS__cytop: atp c+glu L c+trnaglu c→amp c+glutrna c+ppi c | trnaglu c TRNA (Glu) + glu L c L-Glutamate + atp c ATP C10H12N5O13P3 => amp c AMP C10H12N5O7P + ppi c Diphosphate + glutrna c L-Glutamyl-tRNA(Glu) | cytosol | 6.1.1.17, 6.1.1.24 | WP_004088131 | -
GLUTRR__cytop: glutrna c+h c+nadph c→glu1sa c+nadp c+trnaglu c | h c H+ + nadph c Nicotinamide adenine dinucleotide phosphate - reduced + glutrna c L-Glutamyl-tRNA(Glu) => trnaglu c TRNA (Glu) + nadp c Nicotinamide adenine dinucleotide phosphate + glu1sa c L-Glutamate 1-semialdehyde | cytosol | 1.2.1.70 | WP_004087400 | -
G1SAT__cytop: glu1sa c⇌5aop c | glu1sa c L-Glutamate 1-semialdehyde <=> 5aop c 5-Amino-4-oxopentanoate | cytosol | 5.4.3.8 | WP_004089531 | -
PPBNGS__cytop: 2.05aop c→h c+2.0h2o c+ppbng c | 2 5aop c 5-Amino-4-oxopentanoate => h c H+ + ppbng c Porphobilinogen + 2 h2o c H2O H2O | cytosol | 4.2.1.24 | WP_004089540 | -
APPLDHr__cytop: aact c+h c+nadh c⇌appl c+nad c | h c H+ + nadh c Nicotinamide adenine dinucleotide - reduced + aact c Aminoacetone <=> nad c Nicotinamide adenine dinucleotide + appl c 1-Aminopropan-2-ol | cytosol | 2.3.1.37, 1.1.1.75 | - | -
G1Dx__cytop: glc D c+nad c→h c+nadh c+g15lac c | nad c Nicotinamide adenine dinucleotide + glc D c D-Glucose => h c H+ + nadh c Nicotinamide adenine dinucleotide - reduced + g15lac c D Glucono 1 5 lactone C6H10O6 | cytosol | 1.1.1.118, 1.1.1.121 | WP_012382419 or WP_004083473 or WP_004089628 or WP_004089106 or WP_004085289 | -
MTHFR2__cytop: 2.0h c+mlthf c+nadh c→5mthf c+nad c | 2 h c H+ + nadh c Nicotinamide adenine dinucleotide - reduced + mlthf c 5,10-Methylenetetrahydrofolate => nad c Nicotinamide adenine dinucleotide + 5mthf c 5-Methyltetrahydrofolate | cytosol | 1.5.1.20 | WP_004090038 | -
UDPGD__cytop: h2o c+2.0nad c+udpg c→3.0h c+2.0nadh c+udpglcur c | 2 nad c Nicotinamide adenine dinucleotide + udpg c UDPglucose + h2o c H2O H2O => 3 h c H+ + 2 nadh c Nicotinamide adenine dinucleotide - reduced + udpglcur c UDP-D-glucuronate | cytosol | 1.1.1.22 | WP_004090155 or WP_004087335 | -
SPODM__cytop: 2.0h c+2.0o2s c⇌h2o2 c+o2 c | 2 h c H+ + 2 o2s c Superoxide anion => h2o2 c Hydrogen peroxide + o2 c O2 O2 | cytosol | 1.15.1.1 | WP_004087549 or WP_004572877 | - Closed in the default model.
PDX5POi__cytop: o2 c+pdx5p c⇌h2o2 c+pydx5p c | pdx5p c Pyridoxine 5'-phosphate + o2 c O2 O2 <=> h2o2 c Hydrogen peroxide + pydx5p c Pyridoxal 5'-phosphate | cytosol | 1.4.3.5 | WP_004090626 | -
THIORDXi__cytop: h2o2 c+trdrd c→2.0h2o c+trdox c | h2o2 c Hydrogen peroxide + trdrd c Reduced thioredoxin => trdox c Oxidized thioredoxin + 2 h2o c H2O H2O | cytosol | 1.11.1.16, 1.11.1.15 | WP_004089690 and WP_011098347 | -
ALATA_D2__cytop: ala D c+pydx5p c→pyam5p c+pyr c | pydx5p c Pyridoxal 5'-phosphate + ala D c D-Alanine => pyam5p c Pyridoxamine 5'-phosphate + pyr c Pyruvate | cytosol | - | - | -
PYAM5PO__cytop: h2o c+o2 c+pyam5p c→h2o2 c+nh4 c+pydx5p c | pyam5p c Pyridoxamine 5'-phosphate + h2o c H2O H2O + o2 c O2 O2 => h2o2 c Hydrogen peroxide + pydx5p c Pyridoxal 5'-phosphate + nh4 c Ammonium | cytosol | 1.4.3.5 | WP_004090626 | -
PYDXPP__cytop: h2o c+pydx5p c→pi c+pydx c | pydx5p c Pyridoxal 5'-phosphate + h2o c H2O H2O => pi c Phosphate + pydx c Pyridoxal | cytosol | 3.1.3.74 | - | -
ALATA_L2__cytop: ala L c+pydx5p c→pyam5p c+pyr c | pydx5p c Pyridoxal 5'-phosphate + ala L c L-Alanine => pyam5p c Pyridoxamine 5'-phosphate + pyr c Pyruvate | cytosol | - | - | -
HYPOE__cytop: h2o c+pyam5p c→pi c+pydam c | pyam5p c Pyridoxamine 5'-phosphate + h2o c H2O H2O => pi c Phosphate + pydam c Pyridoxamine | cytosol | 3.1.3.74 | - | -
POX__cytop: h2o c+pyr c+q8 c→ac c+co2 c+q8h2 c | pyr c Pyruvate + q8 c Ubiquinone-8 + h2o c H2O H2O => ac c Acetate + co2 c CO2 CO2 + q8h2 c Ubiquinol-8 | cytosol | - | WP_004572809 | -
METB1__cytop: cys L c+achms c⇌ac c+cyst L c+h c | achms c O Acetyl L homoserine C6H11NO4 + cys L c L-Cysteine <=> ac c Acetate + h c H+ + cyst L c L-Cystathionine | cytosol | 2.5.1.48 | WP_004088196 | -
AHSERL3__cytop: acser c+seln c⇌ac c+scys L c | acser c O-Acetyl-L-serine + seln c Selenide <=> ac c Acetate + scys L c S-Sulfo-L-cysteine | cytosol | - | WP_004088146 | -
CYSTGL__cytop: cyst L c+h2o c→2obut c+cys L c+nh4 c | cyst L c L-Cystathionine + h2o c H2O H2O => 2obut c 2-Oxobutanoate + cys L c L-Cysteine + nh4 c Ammonium | cytosol | 4.4.1.1 | WP_004088196 | -
HEMECS__cytop: 2.0cys L c+pheme c→3.0h c+hemeC c | pheme c Protoheme C34H30FeN4O4 + 2 cys L c L-Cysteine => 3 h c H+ + hemeC_c_Heme C C40H42FeN6O8S2 | cytosol | - | - | -
EAR140y__cytop: h c+nadph c+tmrs2eACP c→myrsACP c+nadp c | h c H+ + nadph c Nicotinamide adenine dinucleotide phosphate - reduced + tmrs2eACP c Trans-Tetradec-2-enoyl-[acyl-carrier protein] => nadp c Nicotinamide adenine dinucleotide phosphate + myrsACP c Myristoyl-ACP (n-C14:0ACP) | cytosol | 2.3.1.86 | WP_004089628 | -
G3PAT140__cytop: glyc3p c+myrsACP c→1tdecg3p c+ACP c | glyc3p c Glycerol 3-phosphate + myrsACP c Myristoyl-ACP (n-C14:0ACP) => ACP c Acyl carrier protein + 1tdecg3p c 1-tetradecanoyl-sn-glycerol 3-phosphate | cytosol | 2.3.1.15 | WP_004089351 | -
3OAS160__cytop: h c+malACP c+myrsACP c→3opalmACP c+ACP c+co2 c | h c H+ + malACP c Malonyl-[acyl-carrier protein] + myrsACP c Myristoyl-ACP (n-C14:0ACP) => co2 c CO2 CO2 + 3opalmACP c 3-Oxohexadecanoyl-[acyl-carrier protein] + ACP c Acyl carrier protein | cytosol | 2.3.1.86 | WP_011098136 | -
EDTXS2__cytop: kdo2lipid4L c+myrsACP c→ACP c+lipa c | kdo2lipid4L c KDO(2)-lipid IV(A) with laurate + myrsACP c Myristoyl-ACP (n-C14:0ACP) => lipa c KDO(2)-lipid (A) + ACP c Acyl carrier protein | cytosol | 2.3.1.243 | WP_004087650 | -
ADA__cytop: adn c+h c+h2o c→ins c+nh4 c | h c H+ + adn c Adenosine + h2o c H2O H2O => ins c Inosine + nh4 c Ammonium | cytosol | 3.5.4.4 | WP_011097581 | -
UAPGR__cytop: h c+nadph c+uaccg c→nadp c+uamr c | h c H+ + nadph c Nicotinamide adenine dinucleotide phosphate - reduced + uaccg c UDP-N-acetyl-3-O-(1-carboxyvinyl)-D-glucosamine => uamr c UDP-N-acetylmuramate + nadp c Nicotinamide adenine dinucleotide phosphate | cytosol | 1.3.1.98 | WP_004084645 | -
UM3PL__cytop: LalaDgluMdap c+atp c+uamr c→adp c+h c+pi c+ugmd c | uamr c UDP-N-acetylmuramate + LalaDgluMdap c L-alanine-D-glutamate-meso-2,6-diaminoheptanedioate + atp c ATP C10H12N5O13P3 => pi c Phosphate + adp c ADP C10H12N5O10P2 + h c H+ + ugmd c UDP-N-acetylmuramoyl-L-alanyl-D-gamma-glutamyl-meso-2,6-diaminopimelate | cytosol | - | WP_004090503 or WP_004087995 | -
KAS8__cytop: accoa c+20.0h c+7.0malcoa c+14.0nadph c→7.0co2 c+8.0coa c+6.0h2o c+hdca c+14.0nadp c | accoa c Acetyl-CoA + 20 h c H+ + 14 nadph c Nicotinamide adenine dinucleotide phosphate - reduced + 7 malcoa c Malonyl CoA C24H33N7O19P3S => 7 co2 c CO2 CO2 + 14 nadp c Nicotinamide adenine dinucleotide phosphate + hdca c Hexadecanoate (n-C16:0) + 6 h2o c H2O H2O + 8 coa c Coenzyme A | cytosol | 2.3.1.85, 2.3.1.41 | WP_014607396 and WP_004572837 and WP_012382419 and WP_004083473 and WP_004089628 and WP_004089106 and WP_004085289 and WP_011097914 and WP_011098136 and WP_004089335 | -
EAR181y__cytop: h c+nadph c+t3c11vaceACP c→nadp c+octeACP c | h c H+ + nadph c Nicotinamide adenine dinucleotide phosphate - reduced + t3c11vaceACP c Trans-3-cis-11-vacceoyl-[acyl-carrier protein] => nadp c Nicotinamide adenine dinucleotide phosphate + octeACP c Cis-octadec-11-enoyl-[acyl-carrier protein] (n-C18:1) | cytosol | 1.3.1.10 | WP_004089628 | -
PSD160__cytop: h c+ps160 c→co2 c+pe160 c | ps160 c Phosphatidylserine (dihexadecanoyl, n-C16:0) + h c H+ => pe160 c Phosphatidylethanolamine (dihexadecanoyl, n-C16:0) + co2 c CO2 CO2 | cytosol | 4.1.1.65 | WP_011097716 | -
EAR180x__cytop: h c+nadh c+toctd2eACP c→nad c+ocdcaACP c | h c H+ + nadh c Nicotinamide adenine dinucleotide - reduced + toctd2eACP c Trans-octadec-2-enoyl-[acyl-carrier protein] => nad c Nicotinamide adenine dinucleotide + ocdcaACP c Octadecanoyl-ACP (n-C18:0ACP) | cytosol | 1.3.1.9 | WP_004089628 | -
UACMAMO__cytop: h2o c+2.0nad c+uacmam c→3.0h c+2.0nadh c+uacmamu c | uacmam c UDP-N-acetyl-D-mannosamine + 2 nad c Nicotinamide adenine dinucleotide + h2o c H2O H2O => 3 h c H+ + 2 nadh c Nicotinamide adenine dinucleotide - reduced + uacmamu c UDP-N-acetyl-D-mannosaminouronate | cytosol | 1.1.1.336 | WP_004090155 or WP_004087335 | -
kaasIII__cytop: accoa c+h c+malacp c→co2 c+coa c+aaacp c | accoa c Acetyl-CoA + h c H+ + malacp_c_Malonyl acyl carrier protein => aaacp c Acetoacetyl acyl carrier protein + co2 c CO2 CO2 + coa c Coenzyme A | cytosol | - | - | -
HBUR1__cytop: h c+nadph c+aaacp c→nadp c+3hbacp c | h c H+ + nadph c Nicotinamide adenine dinucleotide phosphate - reduced + aaacp c Acetoacetyl acyl carrier protein => nadp c Nicotinamide adenine dinucleotide phosphate + 3hbacp c 3R 3 Hydroxybutanoyl acyl carrier protein | cytosol | - | WP_004087583 or WP_011098042 or WP_012382419 or WP_004083473 or WP_004089628 or WP_004089106 or WP_004085289 | -
HBUHL1__cytop: 3hbacp c→h2o c+2beacp c | 3hbacp c 3R 3 Hydroxybutanoyl acyl carrier protein => 2beacp c But 2 enoyl acyl carrier protein + h2o c H2O H2O | cytosol | - | WP_004089335 | -
GLA__cytop: nad c+udpgalur c⇌2.0h c+nadh c+udpglcur c | nad c Nicotinamide adenine dinucleotide + udpgalur c UDPgalacturonate <=> 2 h c H+ + nadh c Nicotinamide adenine dinucleotide - reduced + udpglcur c UDP-D-glucuronate | cytosol | - | WP_011097543 or WP_004088689 or WP_004088268 | -
PRPPS__cytop: atp c+r5p c⇌amp c+h c+prpp c | r5p c Alpha-D-Ribose 5-phosphate + atp c ATP C10H12N5O13P3 <=> amp c AMP C10H12N5O7P + h c H+ + prpp c 5-Phospho-alpha-D-ribose 1-diphosphate | cytosol | 2.7.6.1 | WP_038228533 | -
EAR120x__cytop: h c+nadh c+tddec2eACP c→ddcaACP c+nad c | h c H+ + nadh c Nicotinamide adenine dinucleotide - reduced + tddec2eACP c Trans-Dodec-2-enoyl-[acyl-carrier protein] => nad c Nicotinamide adenine dinucleotide + ddcaACP c Dodecanoyl-ACP (n-C12:0ACP) | cytosol | - | WP_004089628 | -
EDTXS1__cytop: ddcaACP c+kdo2lipid4 c→ACP c+kdo2lipid4L c | kdo2lipid4 c KDO(2)-lipid IV(A) + ddcaACP c Dodecanoyl-ACP (n-C12:0ACP) => ACP c Acyl carrier protein + kdo2lipid4L c KDO(2)-lipid IV(A) with laurate | cytosol | 2.3.1.241 | WP_004090638 or WP_004087650 | -
IPMD__cytop: 3c2hmp c+nad c→3c4mop c+h c+nadh c | 3c2hmp c 3-Carboxy-2-hydroxy-4-methylpentanoate + nad c Nicotinamide adenine dinucleotide => h c H+ + nadh c Nicotinamide adenine dinucleotide - reduced + 3c4mop c 3-Carboxy-4-methyl-2-oxopentanoate | cytosol | 1.1.1.85 | WP_004087529 or WP_011098088 | -
EAR121y__cytop: h c+nadph c+t3c5ddeceACP c→cddec5eACP c+nadp c | h c H+ + nadph c Nicotinamide adenine dinucleotide phosphate - reduced + t3c5ddeceACP c Trans-3-cis-5-dodecenoyl-[acyl-carrier protein] => nadp c Nicotinamide adenine dinucleotide phosphate + cddec5eACP c Cis-dodec-5-enoyl-[acyl-carrier protein] (n-C12:1) | cytosol | 1.3.1.10 | WP_004089628 | -
ASP1DC__cytop: asp L c+h c→ala B c+co2 c | h c H+ + asp L c L-Aspartate => ala B c Beta-Alanine + co2 c CO2 CO2 | cytosol | 4.1.1.15, 4.1.1.11 | WP_011097535 | -
PANTS__cytop: ala B c+atp c+pant R c→amp c+h c+pnto R c+ppi c | ala B c Beta-Alanine + pant R c (R)-Pantoate + atp c ATP C10H12N5O13P3 => amp c AMP C10H12N5O7P + h c H+ + pnto R c (R)-Pantothenate + ppi c Diphosphate | cytosol | 6.3.2.1 | WP_011097534 | -
RBTDG__cytop: nad c+rbt c⇌h c+nadh c+rbl D c | nad c Nicotinamide adenine dinucleotide + rbt c Ribitol <=> h c H+ + nadh c Nicotinamide adenine dinucleotide - reduced + rbl D c D-Ribulose | cytosol | 1.1.1.56 | WP_004087583 or WP_012382419 or WP_004083473 or WP_004089628 or WP_004089106 | -
TARTDC__cytop: h c+tartr L c→co2 c+glyc R c | h c H+ + tartr L c L-tartrate => glyc R c (R)-Glycerate + co2 c CO2 CO2 | cytosol | 4.1.1.73 | WP_004087529 or WP_011098088 | -
GLUSy__cytop: akg c+gln L c+h c+nadph c→2.0glu L c+nadp c | akg c 2-Oxoglutarate + h c H+ + nadph c Nicotinamide adenine dinucleotide phosphate - reduced + gln L c L-Glutamine => 2 glu L c L-Glutamate + nadp c Nicotinamide adenine dinucleotide phosphate | cytosol | 1.4.1.13 | WP_004087485 and WP_011098354 | -
VALTA__cytop: akg c+val L c⇌3mob c+glu L c | akg c 2-Oxoglutarate + val L c L-Valine <=> 3mob c 3-Methyl-2-oxobutanoate + glu L c L-Glutamate | cytosol | 2.6.1.6, 2.6.1.42 | WP_011097801 | -
IPPS__cytop: 3mob c+accoa c+h2o c→3c3hmp c+coa c+h c | accoa c Acetyl-CoA + 3mob c 3-Methyl-2-oxobutanoate + h2o c H2O H2O => 3c3hmp c 3-Carboxy-3-hydroxy-4-methylpentanoate + h c H+ + coa c Coenzyme A | cytosol | 2.3.3.13 | WP_011097913 | -
IPPMIb__cytop: 2ippm c+h2o c⇌3c3hmp c | 2ippm c 2-Isopropylmaleate + h2o c H2O H2O <=> 3c3hmp c 3-Carboxy-3-hydroxy-4-methylpentanoate | cytosol | 4.2.1.33 | WP_004091003 and WP_004091001 | -
ARGKr__cytop: arg L c+atp c⇌adp c+h c+argp c | arg L c L-Arginine + atp c ATP C10H12N5O13P3 <=> adp c ADP C10H12N5O10P2 + h c H+ + argp c L Arginine phosphate C6H14N4O5P | cytosol | 2.7.3.3 | - | -
ACLS_a__cytop: h c+pyr c+thmpp c→co2 c+hethmpp c | h c H+ + pyr c Pyruvate + thmpp c Thiamine diphosphate => co2 c CO2 CO2 + hethmpp_c_Hydroxy ethyl Thiamin diphosphate | cytosol | - | - | -
KAS9__cytop: 16.0h c+6.0malcoa c+11.0nadph c+ivcoa c→6.0co2 c+7.0coa c+5.0h2o c+11.0nadp c+fa9 c | 16 h c H+ + 11 nadph c Nicotinamide adenine dinucleotide phosphate - reduced + ivcoa c Isovaleryl-CoA + 6 malcoa c Malonyl CoA C24H33N7O19P3S => 6 co2 c CO2 CO2 + 11 nadp c Nicotinamide adenine dinucleotide phosphate + 5 h2o c H2O H2O + fa9 c Fatty acid (Iso-C17:1) + 7 coa c Coenzyme A | cytosol | 2.3.1.41 | WP_014607396 and WP_004572837 and WP_012382419 and WP_004083473 and WP_004089628 and WP_004089106 and WP_004085289 and WP_011097914 and WP_011098136 and WP_004089335 | -
KAS1__cytop: 14.0h c+5.0malcoa c+10.0nadph c+ibcoa c→5.0co2 c+6.0coa c+4.0h2o c+10.0nadp c+fa1 c | 14 h c H+ + 10 nadph c Nicotinamide adenine dinucleotide phosphate - reduced + ibcoa c Isobutyryl-CoA + 5 malcoa c Malonyl CoA C24H33N7O19P3S => 5 co2 c CO2 CO2 + 10 nadp c Nicotinamide adenine dinucleotide phosphate + fa1 c Fatty acid (Iso-C14:0) + 4 h2o c H2O H2O + 6 coa c Coenzyme A | cytosol | 2.3.1.41 | WP_014607396 and WP_004572837 and WP_012382419 and WP_004083473 and WP_004089628 and WP_004089106 and WP_004085289 and WP_011097914 and WP_011098136 and WP_004089335 | -
PSD180__cytop: h c+ps180 c→co2 c+pe180 c | h c H+ + ps180 c Phosphatidylserine (dioctadecanoyl, n-C18:0) => co2 c CO2 CO2 + pe180 c Phosphatidylethanolamine (dioctadecanoyl, n-C18:0) | cytosol | 4.1.1.65 | WP_011097716 | -
DMPPS__cytop: h c+h2mb4p c+nadh c→dmpp c+h2o c+nad c | h c H+ + nadh c Nicotinamide adenine dinucleotide - reduced + h2mb4p c 1-hydroxy-2-methyl-2-(E)-butenyl 4-diphosphate => nad c Nicotinamide adenine dinucleotide + dmpp c Dimethylallyl diphosphate + h2o c H2O H2O | cytosol | 1.17.1.2 | WP_004088396 | -
DMATT__cytop: dmpp c+ipdp c→grdp c+ppi c | dmpp c Dimethylallyl diphosphate + ipdp c Isopentenyl diphosphate => grdp c Geranyl diphosphate + ppi c Diphosphate | cytosol | 2.5.1.1 | WP_011098141 | -
DKMPPD3__cytop: 3.0h2o c+2.0nad c+dkmpp c→for c+4.0h c+2.0nadh c+pi c+2kmb c | dkmpp c 2,3-diketo-5-methylthio-1-phosphopentane + 2 nad c Nicotinamide adenine dinucleotide + 3 h2o c H2O H2O => pi c Phosphate + for c Formate + 4 h c H+ + 2 nadh c Nicotinamide adenine dinucleotide - reduced + 2kmb c 2-keto-4-methylthiobutyrate | cytosol | - | - | -
UNK5__cytop: asp L c+2kmb c→met L c+oaa c | asp L c L-Aspartate + 2kmb c 2-keto-4-methylthiobutyrate => met L c L-Methionine + oaa c Oxaloacetate | cytosol | - | WP_004090963 | -
METTRS__cytop: atp c+met L c+trnamet c→amp c+mettrna c+ppi c | met L c L-Methionine + atp c ATP C10H12N5O13P3 + trnamet c TRNA(Met) => amp c AMP C10H12N5O7P + ppi c Diphosphate + mettrna c L-Methionyl-tRNA (Met) | cytosol | 6.1.1.10 | WP_004088816 | -
FMETTRS__cytop: 10fthf c+mettrna c→fmettrna c+h c+thf c | mettrna c L-Methionyl-tRNA (Met) + 10fthf c 10-Formyltetrahydrofolate => h c H+ + thf c 5,6,7,8-Tetrahydrofolate + fmettrna c N-Formylmethionyl-tRNA | cytosol | 2.1.2.9 | WP_004089641 | -
PSD120__cytop: h c+ps120 c→co2 c+pe120 c | h c H+ + ps120 c Phosphatidylserine (didodecanoyl, n-C12:0) => co2 c CO2 CO2 + pe120 c Phosphatidylethanolamine (didodecanoyl, n-C12:0) | cytosol | 4.1.1.65 | WP_011097716 | -
PSD161__cytop: h c+ps161 c→co2 c+pe161 c | h c H+ + ps161 c Phosphatidylserine (dihexadec-9-enoyl, n-C16:1) => co2 c CO2 CO2 + pe161 c Phosphatidylethanolamine (dihexadec-9enoyl, n-C16:1) | cytosol | 4.1.1.65 | WP_011097716 | -
EAR161y__cytop: h c+nadph c+t3c9palmeACP c→hdeACP c+nadp c | h c H+ + nadph c Nicotinamide adenine dinucleotide phosphate - reduced + t3c9palmeACP c Trans-3-cis-9-palmitoleoyl-[acyl-carrier protein] => hdeACP c Cis-hexadec-9-enoyl-[acyl-carrier protein] (n-C16:1) + nadp c Nicotinamide adenine dinucleotide phosphate | cytosol | 1.3.1.10 | WP_004089628 | -
MTHFR3__cytop: 2.0h c+mlthf c+nadph c→5mthf c+nadp c | 2 h c H+ + nadph c Nicotinamide adenine dinucleotide phosphate - reduced + mlthf c 5,10-Methylenetetrahydrofolate => nadp c Nicotinamide adenine dinucleotide phosphate + 5mthf c 5-Methyltetrahydrofolate | cytosol | 1.5.1.20 | WP_004090038 | -
MANAO__cytop: mana c+nad c⇌fruur c+h c+nadh c | nad c Nicotinamide adenine dinucleotide + mana c D-Mannonate <=> h c H+ + nadh c Nicotinamide adenine dinucleotide - reduced + fruur c D-Fructuronate | cytosol | 1.1.1.57 | - | -
AALDH__cytop: h c+nadh c+pacald c⇌nad c+pea c | h c H+ + nadh c Nicotinamide adenine dinucleotide - reduced + pacald c Phenylacetaldehyde <=> pea c Phenylethyl alcohol + nad c Nicotinamide adenine dinucleotide | cytosol | - | WP_004090054 or WP_004090975 | -
BZDIOLDH__cytop: nad c+bz12diol c→co2 c+nadh c+catechol c | nad c Nicotinamide adenine dinucleotide + bz12diol c Cis-1,2-Dihydroxycyclohexa-3,5-diene-1-carboxylate => nadh c Nicotinamide adenine dinucleotide - reduced + co2 c CO2 CO2 + catechol c Catechol | cytosol | 1.3.1.25 | WP_004089106 | -
EAR60x__cytop: h c+nadh c+thex2eACP c→hexACP c+nad c | h c H+ + nadh c Nicotinamide adenine dinucleotide - reduced + thex2eACP c Trans-Hex-2-enoyl-[acyl-carrier protein] => nad c Nicotinamide adenine dinucleotide + hexACP c Hexanoyl-ACP (n-C6:0ACP) | cytosol | - | WP_004089628 | -
MALDDH__cytop: mal D c+nad c→co2 c+nadh c+pyr c | nad c Nicotinamide adenine dinucleotide + mal D c D-Malate => nadh c Nicotinamide adenine dinucleotide - reduced + co2 c CO2 CO2 + pyr c Pyruvate | cytosol | 1.1.1.83 | WP_004087529 or WP_011098088 | -
DHBD__cytop: 23ddhb c+nad c⇌23dhb c+h c+nadh c | nad c Nicotinamide adenine dinucleotide + 23ddhb c 2,3-Dihydro-2,3-dihydroxybenzoate <=> h c H+ + nadh c Nicotinamide adenine dinucleotide - reduced + 23dhb c 2,3-Dihydroxybenzoate | cytosol | 1.3.1.28 | WP_012382419 or WP_004083473 or WP_004089628 or WP_004089106 or WP_004085289 | -
MCMAT2__cytop: h c+butacp c+malacp c→co2 c+3oxhacp c+acp c | h c H+ + butacp c Butyryl acyl carrier protein + malacp_c_Malonyl acyl carrier protein => 3oxhacp c 3 Oxohexanoyl acyl carrier protein + co2 c CO2 CO2 + acp c Acyl carrier Protein | cytosol | - | WP_011098136 | -
3OAS161__cytop: h c+malACP c+tdeACP c→3ocpalm9eACP c+ACP c+co2 c | h c H+ + malACP c Malonyl-[acyl-carrier protein] + tdeACP c Cis-tetradec-7-enoyl-[acyl-carrier protein] (n-C14:1) => 3ocpalm9eACP c 3-oxo-cis-palm-9-eoyl-[acyl-carrier protein] + co2 c CO2 CO2 + ACP c Acyl carrier protein | cytosol | 2.3.1.41 | WP_011098136 | -
OMPDC__cytop: h c+orot5p c→co2 c+ump c | h c H+ + orot5p c Orotidine 5'-phosphate => co2 c CO2 CO2 + ump c UMP C9H11N2O9P | cytosol | 4.1.1.23 | WP_011097479 | -
UMPK__cytop: atp c+ump c⇌adp c+udp c | atp c ATP C10H12N5O13P3 + ump c UMP C9H11N2O9P <=> adp c ADP C10H12N5O10P2 + udp c UDP C9H11N2O12P2 | cytosol | 2.7.4.22, 2.7.4.14, 2.7.4.4 | WP_004088434 or WP_004089310 | -
NDPK2__cytop: atp c+udp c⇌adp c+utp c | udp c UDP C9H11N2O12P2 + atp c ATP C10H12N5O13P3 <=> utp c UTP C9H11N2O15P3 + adp c ADP C10H12N5O10P2 | cytosol | 2.7.4.6 | WP_004083578 or WP_004087997 | -
NTPP8__cytop: h2o c+utp c→h c+ppi c+ump c | utp c UTP C9H11N2O15P3 + h2o c H2O H2O => h c H+ + ppi c Diphosphate + ump c UMP C9H11N2O9P | cytosol | 3.6.1.8, 3.6.1.9 | WP_011097520 | -
MCSNAH__cytop: h c+h2o c+5mcsn c→nh4 c+thym c | h c H+ + 5mcsn c 5-Methylcytosine + h2o c H2O H2O => thym c Thymine C5H6N2O2 + nh4 c Ammonium | cytosol | 3.5.4.1 | WP_011097581 | -
FADRx2__cytop: fad c+h c+nadph c→fadh2 c+nadp c | h c H+ + nadph c Nicotinamide adenine dinucleotide phosphate - reduced + fad c Flavin adenine dinucleotide oxidized => nadp c Nicotinamide adenine dinucleotide phosphate + fadh2 c Flavin adenine dinucleotide reduced | cytosol | 1.5.1.30, 1.5.1.45 | WP_004089012 and WP_004089014 | -
KAS15__cytop: accoa c+h c+malACP c→actACP c+co2 c+coa c | accoa c Acetyl-CoA + h c H+ + malACP c Malonyl-[acyl-carrier protein] => actACP c Acetoacetyl-ACP + co2 c CO2 CO2 + coa c Coenzyme A | cytosol | 2.3.1.180 | WP_004572837 or WP_011097914 | -
SBTPD__cytop: nad c+sbt6p c⇌f6p c+h c+nadh c | nad c Nicotinamide adenine dinucleotide + sbt6p c D-Sorbitol 6-phosphate <=> h c H+ + nadh c Nicotinamide adenine dinucleotide - reduced + f6p c D-Fructose 6-phosphate | cytosol | 1.1.1.140 | WP_012382419 or WP_004083473 or WP_004089628 or WP_004089106 or WP_004085289 | -
PGI__cytop: g6p c⇌f6p c | g6p c D-Glucose 6-phosphate <=> f6p c D-Fructose 6-phosphate | cytosol | 5.3.1.9 | WP_004572957 | -
ALLULPE__cytop: allul6p c⇌f6p c | allul6p c Allulose 6-phosphate <=> f6p c D-Fructose 6-phosphate | cytosol | - | WP_004572980 | -
TKT2__cytop: e4p c+xu5p D c⇌f6p c+g3p c | xu5p D c D-Xylulose 5-phosphate + e4p c D-Erythrose 4-phosphate <=> g3p c Glyceraldehyde 3-phosphate + f6p c D-Fructose 6-phosphate | cytosol | 2.2.1.1 | WP_004572864 | -
TPI__cytop: dhap c⇌g3p c | dhap c Dihydroxyacetone phosphate <=> g3p c Glyceraldehyde 3-phosphate | cytosol | 5.3.1.1 | WP_004087940 | -
DDPGALA__cytop: 2dh3dgal6p c⇌g3p c+pyr c | 2dh3dgal6p c 2-Dehydro-3-deoxy-D-galactonate 6-phosphate <=> g3p c Glyceraldehyde 3-phosphate + pyr c Pyruvate | cytosol | 4.1.2.55, 4.1.2.21 | WP_004089306 | -
MCITL2__cytop: micit c⇌pyr c+succ c | micit c Methylisocitrate <=> succ c Succinate + pyr c Pyruvate | cytosol | 4.1.3.30 | WP_004087205 | -
PPS__cytop: atp c+h2o c+pyr c→amp c+2.0h c+pep c+pi c | pyr c Pyruvate + atp c ATP C10H12N5O13P3 + h2o c H2O H2O => amp c AMP C10H12N5O7P + pi c Phosphate + 2 h c H+ + pep c Phosphoenolpyruvate | cytosol | 2.7.9.2 | WP_011097678 | -
KAS2__cytop: accoa c+17.0h c+6.0malcoa c+12.0nadph c→6.0co2 c+7.0coa c+5.0h2o c+12.0nadp c+ttdca c | accoa c Acetyl-CoA + 17 h c H+ + 12 nadph c Nicotinamide adenine dinucleotide phosphate - reduced + 6 malcoa c Malonyl CoA C24H33N7O19P3S => 6 co2 c CO2 CO2 + 12 nadp c Nicotinamide adenine dinucleotide phosphate + ttdca c Tetradecanoate (n-C14:0) + 5 h2o c H2O H2O + 7 coa c Coenzyme A | cytosol | 2.3.1.41 | WP_014607396 and WP_004572837 and WP_012382419 and WP_004083473 and WP_004089628 and WP_004089106 and WP_004085289 and WP_011097914 and WP_011098136 and WP_004089335 | -
MCMAT5__cytop: h c+decacp c+malacp c→co2 c+3oxddacp c+acp c | h c H+ + malacp_c_Malonyl acyl carrier protein + decacp c Decanoyl acyl carrier protein => co2 c CO2 CO2 + 3oxddacp c 3 Oxododecanoyl acyl carrier protein + acp c Acyl carrier Protein | cytosol | - | WP_011098136 | -
PYK__cytop: adp c+h c+pep c→atp c+pyr c | adp c ADP C10H12N5O10P2 + h c H+ + pep c Phosphoenolpyruvate => pyr c Pyruvate + atp c ATP C10H12N5O13P3 | cytosol | 2.7.1.40 | WP_004088137 or WP_011098136 | -
X00002__cytop: h c+2.0h2o c+oaa c+pyr c→3.0o2 c+pime c | h c H+ + oaa c Oxaloacetate + pyr c Pyruvate + 2 h2o c H2O H2O => pime c Pimelate + 3 o2 c O2 O2 | cytosol | - | - | -
EAR100y__cytop: h c+nadph c+tdec2eACP c→dcaACP c+nadp c | tdec2eACP c Trans-Dec-2-enoyl-[acyl-carrier protein] + h c H+ + nadph c Nicotinamide adenine dinucleotide phosphate - reduced => nadp c Nicotinamide adenine dinucleotide phosphate + dcaACP c Decanoyl-ACP (n-C10:0ACP) | cytosol | 2.3.1.86 | WP_004089628 | -
KAS12__cytop: 17.0h c+6.0malcoa c+12.0nadph c+2mbcoa c→6.0co2 c+7.0coa c+5.0h2o c+12.0nadp c+fa12 c | 2mbcoa c 2-Methylbutanoyl-CoA + 17 h c H+ + 12 nadph c Nicotinamide adenine dinucleotide phosphate - reduced + 6 malcoa c Malonyl CoA C24H33N7O19P3S => 6 co2 c CO2 CO2 + 12 nadp c Nicotinamide adenine dinucleotide phosphate + fa12 c Fatty acid (Anteiso-C17:0) + 5 h2o c H2O H2O + 7 coa c Coenzyme A | cytosol | 2.3.1.41 | WP_014607396 and WP_004572837 and WP_012382419 and WP_004083473 and WP_004089628 and WP_004089106 and WP_004085289 and WP_011097914 and WP_011098136 and WP_004089335 | -
AIRCr__cytop: air c+co2 c⇌5aizc c+h c | co2 c CO2 CO2 + air c 5-amino-1-(5-phospho-D-ribosyl)imidazole <=> h c H+ + 5aizc c 5-amino-1-(5-phospho-D-ribosyl)imidazole-4-carboxylate | cytosol | 4.1.1.21 | WP_004087416 and WP_011098337 | -
AIRC3__cytop: 5aizc c⇌5caiz c | 5aizc c 5-amino-1-(5-phospho-D-ribosyl)imidazole-4-carboxylate <=> 5caiz c 5-phosphoribosyl-5-carboxyaminoimidazole | cytosol | 5.4.99.18 | WP_011098337 | -
DHPPDA__cytop: h c+h2o c+25dhpp c→5apru c+nh4 c | h c H+ + 25dhpp c 2 5 Diamino 6 hydroxy 4 5 phosphoribosylamino pyrimidine C9H14N5O8P + h2o c H2O H2O => 5apru c 5-Amino-6-(5'-phosphoribosylamino)uracil + nh4 c Ammonium | cytosol | - | WP_004089675 | -
EAR140x__cytop: h c+nadh c+tmrs2eACP c→myrsACP c+nad c | h c H+ + nadh c Nicotinamide adenine dinucleotide - reduced + tmrs2eACP c Trans-Tetradec-2-enoyl-[acyl-carrier protein] => nad c Nicotinamide adenine dinucleotide + myrsACP c Myristoyl-ACP (n-C14:0ACP) | cytosol | - | WP_004089628 | -
AMPMS2__cytop: air c+h2o c+nad c→4ampm c+2.0for c+3.0h c+nadh c | nad c Nicotinamide adenine dinucleotide + air c 5-amino-1-(5-phospho-D-ribosyl)imidazole + h2o c H2O H2O => 2 for c Formate + 3 h c H+ + nadh c Nicotinamide adenine dinucleotide - reduced + 4ampm c 4-Amino-2-methyl-5-phosphomethylpyrimidine | cytosol | - | WP_172632654 | -
PPNDH__cytop: h c+pphn c→co2 c+h2o c+phpyr c | h c H+ + pphn c Prephenate => phpyr c Phenylpyruvate + co2 c CO2 CO2 + h2o c H2O H2O | cytosol | 4.2.1.91, 4.2.1.51 | WP_004091077 | -
araphe1__cytop: 4mop c+phe L c⇌leu L c+phpyr c | phe L c L-Phenylalanine + 4mop c 4-Methyl-2-oxopentanoate <=> phpyr c Phenylpyruvate + leu L c L-Leucine | cytosol | - | WP_004088476 or WP_004090963 | -
LEUTA__cytop: akg c+leu L c⇌4mop c+glu L c | akg c 2-Oxoglutarate + leu L c L-Leucine <=> glu L c L-Glutamate + 4mop c 4-Methyl-2-oxopentanoate | cytosol | 2.6.1.6, 2.6.1.42, 2.6.1.67 | WP_011097801 | -
LEUTAi__cytop: 4mop c+glu L c→akg c+leu L c | glu L c L-Glutamate + 4mop c 4-Methyl-2-oxopentanoate => akg c 2-Oxoglutarate + leu L c L-Leucine | cytosol | 2.6.1.6, 2.6.1.42, 2.6.1.67 | WP_011097801 or WP_004085070 | -
DAPAT__cytop: 15dap c+akg c→glu L c+h c+h2o c+pprdn c | akg c 2-Oxoglutarate + 15dap c 1,5-Diaminopentane => h c H+ + glu L c L-Glutamate + pprdn c Piperideine + h2o c H2O H2O | cytosol | - | - | -
ASPTA2__cytop: akg c+4hglu c⇌glu L c+4h2oxg c | akg c 2-Oxoglutarate + 4hglu c 4-Hydroxy-L-glutamate <=> glu L c L-Glutamate + 4h2oxg c D 4 Hydroxy 2 oxoglutarate | cytosol | - | WP_004088476 or WP_004090963 | -
ACOTA__cytop: acorn c+akg c⇌acg5sa c+glu L c | akg c 2-Oxoglutarate + acorn c N2-Acetyl-L-ornithine <=> glu L c L-Glutamate + acg5sa c N-Acetyl-L-glutamate 5-semialdehyde | cytosol | 2.6.1.11 | WP_004089174 | -
NACODA__cytop: acg5sa c+h2o c→ac c+glu5sa c | acg5sa c N-Acetyl-L-glutamate 5-semialdehyde + h2o c H2O H2O => ac c Acetate + glu5sa c L-Glutamate 5-semialdehyde | cytosol | - | WP_011097497 or WP_004085242 | -
TRPTA__cytop: akg c+trp L c⇌glu L c+indpyr c | akg c 2-Oxoglutarate + trp L c L-Tryptophan <=> indpyr c Indolepyruvate C11H8NO3 + glu L c L-Glutamate | cytosol | 2.6.1.27 | WP_004085070 or WP_004088476 or WP_004090963 | -
GLU5K__cytop: atp c+glu L c→adp c+glu5p c | glu L c L-Glutamate + atp c ATP C10H12N5O13P3 => adp c ADP C10H12N5O10P2 + glu5p c L-Glutamate 5-phosphate | cytosol | 2.7.2.11 | WP_011097579 | -
UNK3__cytop: glu L c+2kmb c→akg c+met L c | glu L c L-Glutamate + 2kmb c 2-keto-4-methylthiobutyrate => akg c 2-Oxoglutarate + met L c L-Methionine | cytosol | 2.6.1.57, 2.6.1.5 | - | -
ORNTA_1__cytop: akg c+orn L c→glu L c+glu5sa c | akg c 2-Oxoglutarate + orn__L_c_L Ornithine C5H13N2O2 => glu L c L-Glutamate + glu5sa c L-Glutamate 5-semialdehyde | cytosol | 2.6.1.13 | WP_004089174 | -
HSTPT__cytop: glu L c+imacp c→akg c+hisp c | glu L c L-Glutamate + imacp c 3-(Imidazol-4-yl)-2-oxopropyl phosphate => akg c 2-Oxoglutarate + hisp c L-Histidinol phosphate | cytosol | 2.6.1.9 | WP_004083408 | -
HISTP__cytop: h2o c+hisp c→histd c+pi c | hisp c L-Histidinol phosphate + h2o c H2O H2O => pi c Phosphate + histd c L-Histidinol | cytosol | 3.1.3.15 | WP_004088316 | -
HISTD__cytop: h2o c+histd c+2.0nad c→3.0h c+his L c+2.0nadh c | histd c L-Histidinol + 2 nad c Nicotinamide adenine dinucleotide + h2o c H2O H2O => 3 h c H+ + 2 nadh c Nicotinamide adenine dinucleotide - reduced + his L c L-Histidine | cytosol | 1.1.1.23 | WP_011098024 | -
G1PTMT__cytop: dttp c+g1p c+h c→ppi c+dtdpglc c | h c H+ + g1p c D-Glucose 1-phosphate + dttp c DTTP C10H13N2O14P3 => dtdpglc c DTDPglucose + ppi c Diphosphate | cytosol | - | WP_004572935 or WP_004088424 | -
TDPGDH_1__cytop: dtdpglc c→dtdp4d6dg c+h2o c | dtdpglc c DTDPglucose => dtdp4d6dg c DTDP-4-dehydro-6-deoxy-D-glucose + h2o c H2O H2O | cytosol | - | WP_011097543 or WP_004088689 | -
CPPPGO__cytop: cpppg3 c+2.0h c+o2 c→2.0co2 c+2.0h2o c+pppg9 c | 2 h c H+ + cpppg3 c Coproporphyrinogen III + o2 c O2 O2 => 2 co2 c CO2 CO2 + 2 h2o c H2O H2O + pppg9 c Protoporphyrinogen IX | cytosol | 1.3.3.3 | WP_011097474 or WP_038231889 | -
EAR80y__cytop: h c+nadph c+toct2eACP c→nadp c+ocACP c | h c H+ + nadph c Nicotinamide adenine dinucleotide phosphate - reduced + toct2eACP c Trans-Oct-2-enoyl-[acyl-carrier protein] => ocACP c Octanoyl-ACP (n-C8:0ACP) + nadp c Nicotinamide adenine dinucleotide phosphate | cytosol | 2.3.1.86 | WP_004089628 | -
HISTRS__cytop: atp c+his L c+trnahis c→amp c+histrna c+ppi c | his L c L-Histidine + trnahis c TRNA(His) + atp c ATP C10H12N5O13P3 => amp c AMP C10H12N5O7P + ppi c Diphosphate + histrna c L-Histidyl-tRNA(His) | cytosol | 6.1.1.21 | WP_011098026 | -
NODOx__cytop: nadh c+2.0no c+2.0o2 c→h c+nad c+2.0no3 c | nadh c Nicotinamide adenine dinucleotide - reduced + 2 no c Nitric oxide + 2 o2 c O2 O2 => h c H+ + nad c Nicotinamide adenine dinucleotide + 2 no3 c Nitrate | cytosol | 1.14.12.17 | WP_004087135 | -
PDX5PS__cytop: dxyl5p c+nad c+phthr c→co2 c+h c+2.0h2o c+nadh c+pdx5p c+pi c | phthr c O-Phospho-4-hydroxy-L-threonine + nad c Nicotinamide adenine dinucleotide + dxyl5p c 1-deoxy-D-xylulose 5-phosphate => pi c Phosphate + h c H+ + nadh c Nicotinamide adenine dinucleotide - reduced + co2 c CO2 CO2 + pdx5p c Pyridoxine 5'-phosphate + 2 h2o c H2O H2O | cytosol | - | WP_004087143 and WP_004084423 | -
PDXPP__cytop: h2o c+pdx5p c→pi c+pydxn c | pdx5p c Pyridoxine 5'-phosphate + h2o c H2O H2O => pi c Phosphate + pydxn c Pyridoxine | cytosol | 3.1.3.74 | - | -
LEUTRS__cytop: atp c+leu L c+trnaleu c→amp c+leutrna c+ppi c | leu L c L-Leucine + trnaleu c TRNA(Leu) + atp c ATP C10H12N5O13P3 => amp c AMP C10H12N5O7P + leutrna c L-Leucyl-tRNA(Leu) + ppi c Diphosphate | cytosol | 6.1.1.4 | WP_004088586 | -
ACNPLYS__cytop: acmana c+h2o c+pep c→acnam c+pi c | acmana c N-Acetyl-D-mannosamine + pep c Phosphoenolpyruvate + h2o c H2O H2O => pi c Phosphate + acnam c N-Acetylneuraminate | cytosol | 2.5.1.56 | - | -
KDOPS__cytop: ara5p c+h2o c+pep c→kdo8p c+pi c | ara5p c D-Arabinose 5-phosphate + pep c Phosphoenolpyruvate + h2o c H2O H2O => pi c Phosphate + kdo8p c 3-Deoxy-D-manno-octulosonate 8-phosphate | cytosol | 2.5.1.55 | WP_004084011 | -
KDOPP__cytop: h2o c+kdo8p c→kdo c+pi c | kdo8p c 3-Deoxy-D-manno-octulosonate 8-phosphate + h2o c H2O H2O => pi c Phosphate + kdo c 3-Deoxy-D-manno-2-octulosonate | cytosol | 3.1.3.45 | WP_004089213 | -
KDOCT2__cytop: ctp c+kdo c→ckdo c+ppi c | kdo c 3-Deoxy-D-manno-2-octulosonate + ctp c CTP C9H12N3O14P3 => ppi c Diphosphate + ckdo c CMP-3-deoxy-D-manno-octulosonate | cytosol | 2.7.7.38 | WP_004089528 | -
MOAT__cytop: ckdo c+lipidA c→cmp c+h c+kdolipid4 c | lipidA c 2,3,2'3'-Tetrakis(beta-hydroxymyristoyl)-D-glucosaminyl-1,6-beta-D-glucosamine 1,4'-bisphosphate + ckdo c CMP-3-deoxy-D-manno-octulosonate => h c H+ + cmp c CMP C9H12N3O8P + kdolipid4 c KDO-lipid IV(A) | cytosol | 2.4.99.12 | WP_011097494 | -
MOAT2__cytop: ckdo c+kdolipid4 c→cmp c+h c+kdo2lipid4 c | kdolipid4 c KDO-lipid IV(A) + ckdo c CMP-3-deoxy-D-manno-octulosonate => h c H+ + cmp c CMP C9H12N3O8P + kdo2lipid4 c KDO(2)-lipid IV(A) | cytosol | 2.4.99.13 | WP_011097494 | -
ENO__cytop: 2pg c⇌h2o c+pep c | 2pg c D-Glycerate 2-phosphate <=> pep c Phosphoenolpyruvate + h2o c H2O H2O | cytosol | 4.2.1.11 | WP_004090561 | -
UAGCVT__cytop: pep c+uacgam c→pi c+uaccg c | uacgam c UDP-N-acetyl-D-glucosamine + pep c Phosphoenolpyruvate => pi c Phosphate + uaccg c UDP-N-acetyl-3-O-(1-carboxyvinyl)-D-glucosamine | cytosol | 2.5.1.7 | WP_004089202 | -
DHAPT__cytop: dha c+pep c→dhap c+pyr c | pep c Phosphoenolpyruvate + dha c Dihydroxyacetone => pyr c Pyruvate + dhap c Dihydroxyacetone phosphate | cytosol | 2.7.1.121 | - | -
SUCDi__cytop: q8 c+succ c→fum c+q8h2 c | succ c Succinate + q8 c Ubiquinone-8 => fum c Fumarate + q8h2 c Ubiquinol-8 | cytosol | - | - | -
ASPO5__cytop: asp L c+fum c→h c+iasp c+succ c | fum c Fumarate + asp L c L-Aspartate => h c H+ + succ c Succinate + iasp c Iminoaspartate | cytosol | - | WP_004089284 or WP_004572875 | -
FUM__cytop: fum c+h2o c⇌mal L c | fum c Fumarate + h2o c H2O H2O <=> mal L c L-Malate | cytosol | 4.2.1.2 | WP_011097773 or WP_011097863 | -
MDH2__cytop: mal L c+q8 c→oaa c+q8h2 c | mal L c L-Malate + q8 c Ubiquinone-8 => oaa c Oxaloacetate + q8h2 c Ubiquinol-8 | cytosol | - | WP_004089665 | -
MDH3__cytop: mal L c+mqn8 c→mql8 c+oaa c | mqn8 c Menaquinone 8 + mal L c L-Malate => mql8 c Menaquinol 8 + oaa c Oxaloacetate | cytosol | - | WP_004089665 | -
ADSL2r__cytop: 25aics c⇌aicar c+fum c | 25aics c (S)-2-[5-Amino-1-(5-phospho-D-ribosyl)imidazole-4-carboxamido]succinate <=> aicar c 5-Amino-1-(5-Phospho-D-ribosyl)imidazole-4-carboxamide + fum c Fumarate | cytosol | 4.3.2.2 | WP_004088043 | -
AICART__cytop: 10fthf c+aicar c⇌fprica c+thf c | aicar c 5-Amino-1-(5-Phospho-D-ribosyl)imidazole-4-carboxamide + 10fthf c 10-Formyltetrahydrofolate <=> thf c 5,6,7,8-Tetrahydrofolate + fprica c 5-Formamido-1-(5-phospho-D-ribosyl)imidazole-4-carboxamide | cytosol | 2.1.2.3 | WP_004089506 | -
IMPC__cytop: h2o c+imp c⇌fprica c | imp c IMP C10H11N4O8P + h2o c H2O H2O <=> fprica c 5-Formamido-1-(5-phospho-D-ribosyl)imidazole-4-carboxamide | cytosol | 3.5.4.10, 2.1.2.3 | WP_004089506 | -
NTD2__cytop: h2o c+ump c→pi c+uri c | h2o c H2O H2O + ump c UMP C9H11N2O9P => pi c Phosphate + uri c Uridine | cytosol | 3.1.3.5 | WP_004084374 | -
RNTR4c__cytop: utp c+fldrd c→dutp c+h2o c+fldox c | utp c UTP C9H11N2O15P3 + fldrd c Flavodoxin (reduced) - obsolete => dutp c DUTP C9H11N2O14P3 + fldox c Flavodoxin (oxidized) - obsolete + h2o c H2O H2O | cytosol | - | - | -